glucosinolate biosynthesis from tetrahomomethionine in Stanieria cyanosphaera
Subsystem of Stanieria-Cyanosphaera (paromita98/RECONSTRUCTION-OF-GENOME-SCALE-METABOLIC-MODEL), a genome-scale metabolic model of Stanieria cyanosphaera. It holds 7 reactions and 1 gene.

- H2O + L-Cysteine → H+ + Pyruvate + NH3 + H2S in the cytosol. L-Cysteine hydrogen-sulfide-lyase (deaminating; pyruvate-forming) (EC 4.4.1.1, 4.4.1.28), encoded by NC_019748_1_4295754_4296686. KEGG R00782; MetaNetX MNXR96994.
- H2O + L-Cystine ⇌ Pyruvate + NH3 + Thiocysteine in the cytosol. L-Cystine L-Cysteine-lyase (deaminating) (EC 4.4.1.13, 4.4.1.6, 4.4.1.8), no gene assigned. KEGG R02408; MetaNetX MNXR96943.
- H2O + Cystathionine → Pyruvate + NH3 + Homocysteine in the cytosol. Cystathionine L-homocysteine-lyase (deaminating) (EC 4.4.1.13, 4.4.1.6, 4.4.1.8), no gene assigned.
- H2O + Selenocystathionine → Pyruvate + NH3 + Selenohomocysteine in the cytosol. Selenocystathionine L-homocysteine-lyase (deaminating) (EC 4.4.1.13, 4.4.1.6, 4.4.1.8), no gene assigned. KEGG R04941; MetaNetX MNXR104316.
- H2O + H+ + S-Alkyl-L-cysteine → Pyruvate + NH3 + Alkyl thiol in the cytosol. S-Alkyl-L-cysteine alkylthiol-lyase (deaminating) (EC 4.4.1.13, 4.4.1.6, 4.4.1.8), no gene assigned. KEGG R02953; MetaNetX MNXR107849.
- H2O + H+ + S-Aryl-L-cysteine → Pyruvate + NH3 + RSH in the cytosol. RS-CH2-CH(NH3+)COO- thiol-lyase (deaminating) (EC 4.4.1.13, 4.4.1.6, 4.4.1.8), no gene assigned. KEGG R03528; MetaNetX MNXR108231.
- H2O + (2R)-2-azaniumyl-4-{[(2R)-2-azaniumyl-2-carboxylatoethyl]sulfanyl}butanoate → Pyruvate + NH3 + Homocysteine in the cytosol. L-cystathionine L-homocysteine-lyase (deaminating; pyruvate-forming) (EC 4.4.1.13, 4.4.1.6, 4.4.1.8), no gene assigned.